Cardiolipin Biosynthesis CL(10:0/12:0/18:0/i-20:0) (SMP0598434)

Organism: Rattus norvegicus
Category: Metabolite Pathway / Metabolic
Propagated by homology from SMP0176600

Description
Cardiolipin (CL) is an important component of the inner mitochondrial membrane where it constitutes about 20% of the total lipid composition. It is essential for the optimal function of numerous enzymes that are involved in mitochondrial energy metabolism (Wikipedia). Cardiolipin biosynthesis occurs mainly in the mitochondria, but there also exists an alternative synthesis route for CDP-diacylglycerol that takes place in the endoplasmic reticulum. This second route may supplement this pathway. All membrane-localized enzymes are coloured dark green in the image. First, dihydroxyacetone phosphate (or glycerone phosphate) from glycolysis is used by the cytosolic enzyme glycerol-3-phosphate dehydrogenase [NAD(+)] to synthesize sn-glycerol 3-phosphate. Second, the mitochondrial outer membrane enzyme glycerol-3-phosphate acyltransferase esterifies an acyl-group to the sn-1 position of sn-glycerol 3-phosphate to form 1-acyl-sn-glycerol 3-phosphate (lysophosphatidic acid or LPA). Third, the enzyme 1-acyl-sn-glycerol-3-phosphate acyltransferase converts LPA into phosphatidic acid (PA or 1,2-diacyl-sn-glycerol 3-phosphate) by esterifying an acyl-group to the sn-2 position of the glycerol backbone. PA is then transferred to the inner mitochondrial membrane to continue cardiolipin synthesis. Fourth, magnesium-dependent phosphatidate cytidylyltransferase catalyzes the conversion of PA into CDP-diacylglycerol. Fifth, CDP-diacylglycerol--glycerol-3-phosphate 3-phosphatidyltransferase synthesizes phosphatidylglycerophosphate (PGP). Sixth, phosphatidylglycerophosphatase and protein-tyrosine phosphatase dephosphorylates PGP to form phosphatidylglycerol (PG). Last, cardiolipin synthase catalyzes the synthesis of cardiolipin by transferring a phosphatidyl group from a second CDP-diacylglycerol to PG. It requires a divalent metal cation cofactor.

References
PMID 15057822, PMID 22673903, PMID 15489334, PMID 15632090